One subsystem of Veillonella sp. 3_1_44 (cgj-tang/MAMBO_MCMC_run), a genome-scale metabolic model of Veillonella sp.: 18 reactions and 20 genes.
The model file names no subsystems; reactions are grouped by the subsystem or pathway that their identifiers have in BiGG, VMH, KEGG or MetaCyc, so a group may be only a fragment of its pathway.

1. amidase, EC 3.5.1.4
   Water + 2-Phenylacetamide => Ammonium + phenylacetate  (cytosol)
   Genes: 0000000.0.peg.1655 [g77]

2. 3-deoxy-D-arabino-heptulosonate 7-phosphate synthetase, EC 4.1.2.15
   D-Erythrose 4-phosphate + Water + Phosphoenolpyruvate => 2-Dehydro-3-deoxy-D-arabino-heptonate 7-phosphate + hydrogenphosphate  (cytosol)
   Genes: 0000000.0.peg.1040 [g163]

3. 3-dehydroquinate synthase, EC 4.2.3.4
   2-Dehydro-3-deoxy-D-arabino-heptonate 7-phosphate => 3-Dehydroquinate + hydrogenphosphate  (cytosol)
   Genes: 0000000.0.peg.1039 [g180]

4. 3-dehydroquinate dehydratase, irreversible, EC 4.2.1.10
   3-Dehydroquinate => 3-Dehydroshikimate + Water  (cytosol)
   Genes: 0000000.0.peg.1033 [g181]

5. shikimate dehydrogenase, EC 1.1.1.25
   3-Dehydroshikimate + proton + Nicotinamide adenine dinucleotide phosphate - reduced <=> Nicotinamide adenine dinucleotide phosphate + Shikimate  (cytosol)
   Genes: 0000000.0.peg.1035 [g461]

6. shikimate kinase, EC 2.7.1.71
   ATP + Shikimate => ADP + proton + Shikimate 5-phosphate  (cytosol)
   Genes: 457416.3.peg.1035 [g462] or 457416.3.peg.182 [g127]

7. 3-phosphoshikimate 1-carboxyvinyltransferase, EC 2.5.1.19
   Phosphoenolpyruvate + Shikimate 5-phosphate <=> 5-O-(1-Carboxyvinyl)-3-phosphoshikimate + hydrogenphosphate  (cytosol)
   Genes: 457416.3.peg.1038 [g436]

8. chorismate synthase, EC 4.2.3.5
   5-O-(1-Carboxyvinyl)-3-phosphoshikimate => chorismate + hydrogenphosphate  (cytosol)
   Genes: 457416.3.peg.1037 [g128]

9. anthranilate synthase, EC 4.1.3.27
   chorismate + L-glutamine => anthranilate + L-glutamate(1-) + proton + pyruvate  (cytosol)
   Genes: 457416.3.peg.1381 [g82] and 457416.3.peg.1382 [g83]

10. anthranilate phosphoribosyltransferase, EC 2.4.2.18
   anthranilate + 5-Phospho-alpha-D-ribose 1-diphosphate => Diphosphate + N-(5-Phospho-D-ribosyl)anthranilate  (cytosol)
   Genes: 457416.3.peg.1383 [g81]

11. phenylalanine transaminase, EC 2.6.1.58
   2-Oxoglutarate + L-phenylalanine <=> L-glutamate(1-) + keto-phenylpyruvate  (cytosol)
   Genes: 0000000.0.peg.1351 [g413] or 0000000.0.peg.493 [g200]

12. tyrosine transaminase, EC 2.6.1.5
   2-Oxoglutarate + L-tyrosine <=> 3-(4-hydroxyphenyl)pyruvate + L-glutamate(1-)  (cytosol)
   Genes: 0000000.0.peg.1351 [g413] or 0000000.0.peg.493 [g200]

13. chorismate mutase, EC 5.4.99.5
   chorismate => Prephenate  (cytosol)
   Genes: 457416.3.peg.1036 [g126] or 457416.3.peg.182 [g127]

14. prephenate dehydrogenase, EC 1.3.1.12
   Nicotinamide adenine dinucleotide + Prephenate => 3-(4-hydroxyphenyl)pyruvate + carbon dioxide + Nicotinamide adenine dinucleotide - reduced  (cytosol)
   Genes: 457416.3.peg.1190 [g326]

15. PrephenateNADP+ oxidoreductase(decarboxylating), EC 1.3.1.13
   Nicotinamide adenine dinucleotide phosphate + Prephenate => 3-(4-hydroxyphenyl)pyruvate + carbon dioxide + Nicotinamide adenine dinucleotide phosphate - reduced  (cytosol)
   Genes: 0000000.0.peg.1190 [g423]

16. prephenate dehydratase, EC 4.2.1.51
   proton + Prephenate => carbon dioxide + Water + keto-phenylpyruvate  (cytosol)
   Genes: 457416.3.peg.1036 [g126]

17. indole-3-glycerol-phosphate synthase, EC 4.1.1.48
   1-(2-Carboxyphenylamino)-1-deoxy-D-ribulose 5-phosphate + proton => C-(3-Indolyl)-glycerol 3-phosphate + carbon dioxide + Water  (cytosol)
   Genes: 457416.3.peg.1384 [g297]

18. tryptophan synthase (indoleglycerol phosphate), EC 4.2.1.20
   C-(3-Indolyl)-glycerol 3-phosphate + L-serine => Glyceraldehyde 3-phosphate + Water + L-tryptophan  (cytosol)
   Genes: 457416.3.peg.1385 [g496] and 457416.3.peg.1386 [g497]

Subsystem: Tyrosine, Tryptophan, and Phenylalanine Metabolism